Glycolysis/gluconeogenesis in Anaerotruncus colihominis DSM 17241
Subsystem of AGORA2 Anaerotruncus colihominis DSM 17241, a genome-scale metabolic model of Anaerotruncus colihominis DSM 17241, version 2.01. It holds 26 reactions and 31 genes.

1. Acetyl Coenzyme A Synthetase (ACS), EC 6.2.1.1
   Acetate + ATP + CoA -> Acetyl-CoA + AMP + Diphosphate  (cytosol)
   Genes: 445972.6.peg.2180 or 445972.6.peg.475

2. pyruvate dehydrogenase (dihydrolipoamide) reversible (PDHbr), EC 2.3.1.12
   S-Acetyldihydrolipoamide + CoA <-> Acetyl-CoA + dihydrolipoamide  (cytosol)

3. pyruvate dehydrogenase (dihydrolipoamide dehydrogenase) (PDHc), EC 1.8.1.4
   dihydrolipoamide + NAD+ -> H+ + lipoamide + NADH  (cytosol)

4. alcohol dehydrogenase (ethanol) (ALCD2x), EC 1.1.1.1, 1.1.1.71
   Ethanol + NAD+ <-> Acetaldehyde + H+ + NADH  (cytosol)
   Genes: 445972.6.peg.1331 or 445972.6.peg.1453 or 445972.6.peg.3831

5. Enolase (ENO), EC 4.2.1.11
   D-Glycerate 2-phosphate <-> H2O + Phosphoenolpyruvate  (cytosol)
   Genes: 445972.6.907_3.peg

6. Pyruvate Kinase (PYK), EC 2.7.1.40
   ADP + H+ + Phosphoenolpyruvate -> ATP + Pyruvate  (cytosol)
   Genes: 445972.6.1188_36.peg or 445972.6.826_36.peg

7. L-Lactate Dehydrogenase (LDH_L), EC 1.1.1.27
   L-lactate + NAD+ <-> H+ + NADH + Pyruvate  (cytosol)
   Genes: 445972.6.peg.229 or 445972.6.peg.2623

8. Pyruvate,phosphate dikinase. (PPDK), EC 2.7.9.1
   ATP + phosphate + Pyruvate -> AMP + H+ + Phosphoenolpyruvate + Diphosphate  (cytosol)
   Genes: 445972.6.peg.3259

9. fructose-1-phosphate kinase (FRUK), EC 2.7.1.56
   ATP + D-Fructose 1-phosphate -> ADP + D-Fructose 1,6-bisphosphate + H+  (cytosol)
   Genes: 445972.6.peg.2998 or 445972.6.peg.747

10. Fructose-Bisphosphate Aldolase (FBA), EC 4.1.2.13
   D-Fructose 1,6-bisphosphate <-> Dihydroxyacetone phosphate + Glyceraldehyde 3-phosphate  (cytosol)
   Genes: 445972.6.1136_5.peg

11. Triose-Phosphate Isomerase (TPI), EC 5.3.1.1
   Dihydroxyacetone phosphate <-> Glyceraldehyde 3-phosphate  (cytosol)
   Genes: 445972.6.2312_45.peg or 445972.6.3323_45.peg

12. Glyceraldehyde-3-Phosphate Dehydrogenase (GAPD), EC 1.2.1.12, 1.2.1.59
   Glyceraldehyde 3-phosphate + NAD+ + phosphate <-> 3-Phospho-D-glyceroyl phosphate + H+ + NADH  (cytosol)
   Genes: 445972.6.peg.1296

13. Phosphoglycerate Kinase (PGK), EC 2.7.2.3
   3-Phospho-D-glycerate + ATP <-> 3-Phospho-D-glyceroyl phosphate + ADP  (cytosol)
   Genes: 445972.6.2313_30.peg

14. Fructose-Bisphosphatase (FBP), EC 3.1.3.11
   D-Fructose 1,6-bisphosphate + H2O -> D-Fructose 6-phosphate + phosphate  (cytosol)
   Genes: 445972.6.2221_9.peg

15. beta-D-Glucose 6-phosphate ketol-isomerase (G6PI3), EC 5.3.1.9
   beta-D-glucose 6-phosphate <-> D-Fructose 6-phosphate  (cytosol)
   Genes: 445972.6.peg.3213

16. Phosphofructokinase (PFK), EC 2.7.1.11
   ATP + D-Fructose 6-phosphate -> ADP + D-Fructose 1,6-bisphosphate + H+  (cytosol)
   Genes: 445972.6.1073_22.peg or 445972.6.2369_22.peg

17. Glucose-6-Phosphate Isomerase (PGI), EC 5.3.1.9
   D-Glucose 6-phosphate <-> D-Fructose 6-phosphate  (cytosol)
   Genes: 445972.6.3213_27.peg

18. aldose 1-epimerase (glucose), reversible (GALM1r), EC 5.1.3.3
   beta D-glucose <-> D-glucose  (cytosol)
   Genes: 445972.6.peg.3172

19. Hexokinase (D-Glucose:ATP) (HEX1), EC 2.7.1.1, 2.7.1.2
   ATP + D-glucose -> ADP + D-Glucose 6-phosphate + H+  (cytosol)
   Genes: 445972.6.peg.3307

20. alpha-D-Glucose 6-phosphate ketol-isomerase (G6PI), EC 5.3.1.9
   D-Glucose 6-phosphate <-> beta-D-glucose 6-phosphate  (cytosol)
   Genes: 445972.6.peg.3213

21. Phosphoglucomutase (PGMT), EC 5.4.2.2, 5.4.2.5, 5.4.2.8
   D-Glucose 1-phosphate <-> D-Glucose 6-phosphate  (cytosol)

22. glucose-1-phosphate adenylyltransferase (GLGC), EC 2.7.7.27
   ATP + D-Glucose 1-phosphate + H+ -> ADP alpha-D-glucoside(2-) + Diphosphate  (cytosol)
   Genes: 445972.6.peg.1293 and 445972.6.peg.1294

23. ATPD-glucose 6-phosphotransferase (HEXb), EC 2.7.1.1
   ATP + beta D-glucose -> ADP + beta-D-glucose 6-phosphate + H+  (cytosol)
   Genes: 445972.6.peg.3307

24. Phosphoenolpyruvate Carboxykinase (GTP) (PEPCK), EC 4.1.1.32
   GTP + Oxaloacetate -> CO2 + GDP + Phosphoenolpyruvate  (cytosol)
   Genes: 445972.6.293_21.peg

25. Phosphofructokinase (PFK_2), EC 2.7.1.11
   ATP + D-Tagatose 6-phosphate -> ADP + H+ + D-Tagatose 1,6-biphosphate  (cytosol)
   Genes: 445972.6.peg.1073 or 445972.6.peg.2369 or 445972.6.peg.2998 or 445972.6.peg.747

26. Phosphoglycerate Mutase (PGM), EC 5.4.2.1, 5.4.2.11, 5.4.2.12
   D-Glycerate 2-phosphate <-> 3-Phospho-D-glycerate  (cytosol)
   Genes: 445972.6.2311_34.peg